Nucleotide interconversion in Escherichia coli UTI89 (UPEC)
Subsystem of AGORA 1.03 Escherichia coli UTI89 (UPEC), a genome-scale metabolic model of Escherichia coli UTI89 (UPEC). It holds 79 reactions and 49 genes.

1. 2,3-Cyclic UMP 3-nucleotidohydrolase
   2,3-cyclic UMP(1-) + H2O => 3-UMP(2-) + H+  (cytosol)
   Genes: 364106.8.peg.4696

2. 2,3-Cyclic CMP 3-nucleotidohydrolase
   2,3-Cyclic CMP + H2O => 3-cmp + H+  (cytosol)
   Genes: 364106.8.peg.4696

3. 2,3-Cyclic AMP 3-nucleotidohydrolase
   2,3-Cyclic AMP + H2O => 3-AMP(2-) + H+  (cytosol)
   Genes: 364106.8.peg.4696

4. 2,3-Cyclic GMP 3-nucleotidohydrolase
   2,3-Cyclic GMP + H2O => 3-GMP + H+  (cytosol)
   Genes: 364106.8.peg.4696

5. Adenylate Kinase, EC 2.7.4.3
   AMP + ATP <=> 2 ADP  (cytosol)
   Genes: 364106.8.peg.608

6. adenylate kinase (Inorganic triphosphate), EC 2.7.4.3
   AMP + triphosphate(5-) <=> ADP + Diphosphate  (cytosol)
   Genes: 364106.8.peg.608

7. Adentylate Kinase (GTP), EC 2.7.4.10, 2.7.4.4
   AMP + GTP <=> ADP + GDP  (cytosol)
   Genes: 364106.8.peg.608

8. Adenylate Cyclase, EC 4.6.1.1
   ATP => 3,5-cyclic AMP(1-) + Diphosphate  (cytosol)
   Genes: 364106.8.peg.3457 or 364106.8.peg.4255

9. ADPribose Diphosphatase, EC 3.6.1.13
   ADPribose + H2O => AMP + 2 H+ + alpha-D-Ribose 5-phosphate  (cytosol)
   Genes: 364106.8.peg.3435

10. Adenylyl-Selenate Kinase, EC 2.7.1.25
   Adenylylselenate + ATP => 3-Phosphoadenylylselenate + ADP + H+  (cytosol)
   Genes: 364106.8.peg.3103

11. AMP nucleosidase, EC 3.2.2.4
   AMP + H2O => Adenine + alpha-D-Ribose 5-phosphate  (cytosol)
   Genes: 364106.8.peg.2230

12. adenine deaminase, EC 3.5.4.2
   Adenine + H2O + H+ => Hypoxanthine + Ammonium  (cytosol)
   Genes: 364106.8.peg.4127

13. hypoxanthine dehydrogenase, EC 1.17.1.4
   H2O + Hypoxanthine + NAD+ => H+ + NADH + Xanthine  (cytosol)
   Genes: 364106.8.peg.3223 and 364106.8.peg.3224 and 364106.8.peg.3225

14. Purine-Nucleoside Phosphorylase (Xanthosine), EC 2.4.2.-, 2.4.2.1
   phosphate + xanthosine <=> alpha-D-Ribose 1-phosphate + Xanthine  (cytosol)
   Genes: 364106.8.peg.2746 or 364106.8.peg.5020

15. Purine-Nucleoside Phosphorylase (Adenosine), EC 2.4.2.1
   Adenosine + phosphate <=> Adenine + alpha-D-Ribose 1-phosphate  (cytosol)
   Genes: 364106.8.peg.2746 or 364106.8.peg.5020

16. Ap4A hydrolase, EC 3.6.1.41
   P(1),P(4)-bis(5-adenosyl) tetraphosphate(4-) + H2O => 2 ADP + 2 H+  (cytosol)
   Genes: 364106.8.peg.188

17. 3, 5-Bisphosphate Nucleotidase, EC 3.1.3.7, 3.1.3.97
   H2O + adenosine 3,5-bismonophosphate(4-) => AMP + phosphate  (cytosol)
   Genes: 364106.8.peg.4697

18. ATPcytidine 5-Phosphotransferase, EC 2.7.1.213, 2.7.1.48
   ATP + Cytidine => ADP + CMP + H+  (cytosol)
   Genes: 364106.8.peg.2369

19. cytidine kinase (GTP), EC 2.7.1.213, 2.7.1.48
   Cytidine + GTP => CMP + GDP + H+  (cytosol)
   Genes: 364106.8.peg.2369

20. Cytidylate Kinase (CMP), EC 2.7.4.14, 2.7.4.25
   ATP + CMP <=> ADP + CDP  (cytosol)
   Genes: 364106.8.peg.1057

21. adenylate kinase (CTP)
   AMP + CTP <=> ADP + CDP  (cytosol)
   Genes: 364106.8.peg.608

22. Nucleoside-Diphosphate Kinase (ATP:CDP), EC 2.7.4.6
   ATP + CDP <=> ADP + CTP  (cytosol)
   Genes: 364106.8.peg.2843

23. dCTP deaminase, EC 3.5.4.13
   CTP + H2O + H+ => Ammonium + UTP  (cytosol)
   Genes: 364106.8.peg.2368

24. CTP Synthase (NH3), EC 6.3.4.2
   ATP + Ammonium + UTP => ADP + CTP + 2 H+ + phosphate  (cytosol)
   Genes: 364106.8.peg.3128

25. ribonucleoside-triphosphate reductase (CTP), EC 1.17.4.2
   CTP + Reduced thioredoxin => dCTP + H2O + Oxidized thioredoxin  (cytosol)
   Genes: 364106.8.peg.4717

26. adenylate kinase (dCTP)
   AMP + dCTP <=> ADP + dCDP  (cytosol)
   Genes: 364106.8.peg.608

27. Cytidylate Kinase (dCMP), EC 2.7.4.13, 2.7.4.14, 2.7.4.25
   ATP + dCMP <=> ADP + dCDP  (cytosol)
   Genes: 364106.8.peg.1057

28. Nucleoside-Diphosphate Kinase (ATP:dCDP), EC 2.7.4.6
   ATP + dCDP <=> ADP + dCTP  (cytosol)
   Genes: 364106.8.peg.2843

29. dCTP deaminase, EC 3.5.4.13
   dCTP + H2O + H+ => dUTP + Ammonium  (cytosol)
   Genes: 364106.8.peg.2368

30. adenylate kinase (dUTP)
   AMP + dUTP <=> ADP + dUDP  (cytosol)
   Genes: 364106.8.peg.608

31. Nucleoside-Diphosphate Kinase (ATP:dUDP), EC 2.7.4.6
   ATP + dUDP <=> ADP + dUTP  (cytosol)
   Genes: 364106.8.peg.2843

32. ATP:dUMP Phosphotransferase
   ATP + dUMP <=> ADP + dUDP  (cytosol)
   Genes: 364106.8.peg.312

33. UTPcytidine 5-phosphotransferase
   Cytidine + UTP => CMP + H+ + UDP  (cytosol)
   Genes: 364106.8.peg.2369

34. Nucleoside-Diphosphate Kinase (ATP:UDP), EC 2.7.4.6
   ATP + UDP <=> ADP + UTP  (cytosol)
   Genes: 364106.8.peg.2843

35. ribonucleoside-triphosphate reductase (UTP), EC 1.17.4.2
   Reduced thioredoxin + UTP => dUTP + H2O + Oxidized thioredoxin  (cytosol)
   Genes: 364106.8.peg.4717

36. Uridine triphosphate:AMP phosphotransferase
   AMP + UTP <=> ADP + UDP  (cytosol)
   Genes: 364106.8.peg.608

37. Ribonucleoside-Diphosphate Reductase (CDP), EC 1.17.4.1
   CDP + Reduced thioredoxin => dCDP + H2O + Oxidized thioredoxin  (cytosol)
   Genes: (364106.8.peg.2543 and 364106.8.peg.2544) or (364106.8.peg.3018 and 364106.8.peg.3019 and 364106.8.peg.3020)

38. Deoxyguanylate Kinase (dGMP:ATP), EC 2.7.4.12, 2.7.4.13, 2.7.4.8
   ATP + dGMP <=> ADP + dGDP  (cytosol)
   Genes: 364106.8.peg.4100 or 364106.8.peg.4570

39. adenylate kinase (dGTP)
   AMP + dGTP <=> ADP + dGDP  (cytosol)
   Genes: 364106.8.peg.608

40. Nucleoside-Diphosphate Kinase (ATP:dGDP), EC 2.7.4.6
   ATP + dGDP <=> ADP + dGTP  (cytosol)
   Genes: 364106.8.peg.2843

41. Deoxyuridine Kinase (ATP:Deoxyuridine), EC 2.7.1.145, 2.7.1.21
   ATP + Deoxyuridine => ADP + dUMP + H+  (cytosol)
   Genes: 364106.8.peg.1486

42. Thymidylate Synthase, EC 2.1.1.45
   dUMP + 5,10-Methylenetetrahydrofolate => 7,8-Dihydrofolate + dTMP  (cytosol)
   Genes: 364106.8.peg.3203

43. DTMP Kinase, EC 2.7.4.12, 2.7.4.13, 2.7.4.9
   ATP + dTMP => ADP + dTDP  (cytosol)
   Genes: 364106.8.peg.1300

44. adenylate kinase (dTTP)
   AMP + dTTP <=> ADP + dTDP  (cytosol)
   Genes: 364106.8.peg.608

45. Nucleoside-Diphosphate Kinase (ATP:dTDP), EC 2.7.4.6
   ATP + dTDP <=> ADP + dTTP  (cytosol)
   Genes: 364106.8.peg.2843

46. Deoxyuridine Phosphorylase, EC 2.4.2.1, 2.4.2.2, 2.4.2.3
   Deoxyuridine + phosphate <=> 2-Deoxy-D-ribose 1-phosphate + uracil  (cytosol)
   Genes: 364106.8.peg.5020

47. guanosine-5-triphosphate,3-diphosphate diphosphatase, EC 3.6.1.11, 3.6.1.40
   Guanosine 3-diphosphate 5-triphosphate + H2O => H+ + phosphate + Guanosine 3,5-bis(diphosphate)  (cytosol)
   Genes: 364106.8.peg.4230

48. guanosine-3,5-bis(diphosphate) 3-diphosphatase, EC 3.1.7.2
   H2O + Guanosine 3,5-bis(diphosphate) => GDP + Diphosphate  (cytosol)
   Genes: 364106.8.peg.4102

49. Inosine hydrolase, EC 3.2.2.1, 3.2.2.2, 3.2.2.8
   H2O + Inosine => Hypoxanthine + D-ribose  (cytosol)
   Genes: 364106.8.peg.159 or 364106.8.peg.2468 or 364106.8.peg.749

50. Nucleoside-Diphosphate Kinase (ATP:GDP), EC 2.7.4.6
   ATP + GDP <=> ADP + GTP  (cytosol)
   Genes: 364106.8.peg.2843

51. 5-Nucleotidase (dAMP), EC 3.1.3.5, 3.1.3.89
   dAMP(2-) + H2O => 2-deoxyadenosine + phosphate  (cytosol)
   Genes: (364106.8.peg.4416 and 364106.8.peg.4417 and 364106.8.peg.4419) or 364106.8.peg.614

52. Deoxyadenosine Deaminase, EC 3.5.4.4
   2-deoxyadenosine + H2O + H+ => Deoxyinosine + Ammonium  (cytosol)
   Genes: 364106.8.peg.1856

53. 5-Nucleotidase (AMP), EC 3.1.3.5
   AMP + H2O => Adenosine + phosphate  (cytosol)
   Genes: (364106.8.peg.4416 and 364106.8.peg.4417 and 364106.8.peg.4419) or 364106.8.peg.614

54. 5-Nucleotidase (dGMP), EC 3.1.3.5, 3.1.3.89
   dGMP + H2O => Deoxyguanosine + phosphate  (cytosol)
   Genes: (364106.8.peg.4416 and 364106.8.peg.4417 and 364106.8.peg.4419) or 364106.8.peg.614

55. Ribonucleoside-Diphosphate Reductase (ADP), EC 1.17.4.1
   ADP + Reduced thioredoxin => dADP + H2O + Oxidized thioredoxin  (cytosol)
   Genes: (364106.8.peg.2543 and 364106.8.peg.2544) or (364106.8.peg.3018 and 364106.8.peg.3019 and 364106.8.peg.3020)

56. adenylate kinase (dATP)
   AMP + dATP <=> ADP + dADP  (cytosol)
   Genes: 364106.8.peg.608

57. guanylate kinase (GMPdATP), EC 2.7.4.8
   dATP + GMP <=> dADP + GDP  (cytosol)
   Genes: 364106.8.peg.4100 or 364106.8.peg.4570

58. Nucleoside-Diphosphate Kinase (ATP:dADP), EC 2.7.4.6
   ATP + dADP <=> ADP + dATP  (cytosol)
   Genes: 364106.8.peg.2843

59. ATP:AMP Phosphotransferase Ec:2.7.4.11
   ATP + dAMP(2-) <=> ADP + dADP  (cytosol)
   Genes: 364106.8.peg.608

60. Ribonucleoside-Diphosphate Reductase (GDP), EC 1.17.4.1
   GDP + Reduced thioredoxin => dGDP + H2O + Oxidized thioredoxin  (cytosol)
   Genes: (364106.8.peg.2543 and 364106.8.peg.2544) or (364106.8.peg.3018 and 364106.8.peg.3019 and 364106.8.peg.3020)

61. Ribonucleoside-Diphosphate Reductase (UDP), EC 1.17.4.1
   Reduced thioredoxin + UDP => dUDP + H2O + Oxidized thioredoxin  (cytosol)
   Genes: (364106.8.peg.2543 and 364106.8.peg.2544) or (364106.8.peg.3018 and 364106.8.peg.3019 and 364106.8.peg.3020)

62. ribonucleoside-triphosphate reductase (ATP), EC 1.17.4.2
   ATP + Reduced thioredoxin => dATP + H2O + Oxidized thioredoxin  (cytosol)
   Genes: 364106.8.peg.4717

63. ribonucleoside-triphosphate reductase (GTP), EC 1.17.4.2
   GTP + Reduced thioredoxin => dGTP + H2O + Oxidized thioredoxin  (cytosol)
   Genes: 364106.8.peg.4717

64. Sulfate Adenylyltransferase, EC 2.7.7.4
   ATP + H+ + sulfate => 5-adenylyl sulfate(2-) + Diphosphate  (cytosol)
   Genes: 364106.8.peg.3104 and 364106.8.peg.3105

65. Adenylyl-Sulfate Kinase, EC 2.7.1.25
   5-adenylyl sulfate(2-) + ATP => ADP + H+ + Phosphoadenosine phosphosulfate  (cytosol)
   Genes: 364106.8.peg.3103

66. Thymidine Kinase (ATP:Thymidine), EC 2.7.1.145, 2.7.1.21
   ATP + Thymidine => ADP + dTMP + H+  (cytosol)
   Genes: 364106.8.peg.1486

67. UMP Kinase, EC 2.7.4.14, 2.7.4.22, 2.7.4.4
   ATP + UMP <=> ADP + UDP  (cytosol)
   Genes: 364106.8.peg.312

68. Adenylosuccinate Synthase, EC 6.3.4.4
   L-aspartate(1-) + GTP + IMP => N6-(1,2-Dicarboxyethyl)-AMP + GDP + 2 H+ + phosphate  (cytosol)
   Genes: 364106.8.peg.4651

69. ITPcytidine 5-phosphotransferase
   Cytidine + ITP(3-) => CMP + H+ + IDP(3-)  (cytosol)
   Genes: 364106.8.peg.1057

70. Nucleoside-Diphosphate Kinase (ATP:IDP), EC 2.7.4.6
   ATP + IDP(3-) <=> ADP + ITP(3-)  (cytosol)
   Genes: 364106.8.peg.2843

71. Guanylate Kinase (GMP:ATP), EC 2.7.4.8
   ATP + GMP <=> ADP + GDP  (cytosol)
   Genes: 364106.8.peg.4100 or 364106.8.peg.4570

72. GMP Reductase, EC 1.7.1.7
   GMP + 2 H+ + NADPH => IMP + NADP+ + Ammonium  (cytosol)
   Genes: 364106.8.peg.242

73. IMP Dehydrogenase, EC 1.1.1.205
   H2O + IMP + NAD+ => H+ + NADH + Xanthosine 5-phosphate  (cytosol)
   Genes: 364106.8.peg.2830

74. GMP Synthase, EC 6.3.5.2
   ATP + L-glutamine + H2O + Xanthosine 5-phosphate => AMP + L-glutamate(1-) + GMP + 2 H+ + Diphosphate  (cytosol)
   Genes: 364106.8.peg.2829

75. 5-Nucleotidase (GMP), EC 3.1.3.5
   GMP + H2O => Guanosine + phosphate  (cytosol)
   Genes: (364106.8.peg.4416 and 364106.8.peg.4417 and 364106.8.peg.4419) or 364106.8.peg.614

76. Guanosine ribohydrolase, EC 3.2.2.1, 3.2.2.8
   Guanosine + H2O => Guanine + D-ribose  (cytosol)
   Genes: 364106.8.peg.159 or 364106.8.peg.2468 or 364106.8.peg.749

77. guanosine kinase, EC 2.7.1.73
   ATP + Guanosine => ADP + GMP + H+  (cytosol)
   Genes: 364106.8.peg.611

78. 5-Nucleotidase (XMP), EC 3.1.3.5
   H2O + Xanthosine 5-phosphate => phosphate + xanthosine  (cytosol)
   Genes: (364106.8.peg.4416 and 364106.8.peg.4417 and 364106.8.peg.4419) or 364106.8.peg.614

79. Xanthosine hydrolase, EC 3.2.2.1
   H2O + xanthosine => D-ribose + Xanthine  (cytosol)
   Genes: 364106.8.peg.159 or 364106.8.peg.2468 or 364106.8.peg.749

Genes: 364106.8.peg.4696, 364106.8.peg.4127, 364106.8.peg.608, 364106.8.peg.3457, 364106.8.peg.4255, 364106.8.peg.3435, 364106.8.peg.3103, 364106.8.peg.4651, 364106.8.peg.2230, 364106.8.peg.188, 364106.8.peg.4697, 364106.8.peg.3128, 364106.8.peg.2369, 364106.8.peg.1057, 364106.8.peg.1856, 364106.8.peg.2368, 364106.8.peg.4100, 364106.8.peg.4570, 364106.8.peg.1300, 364106.8.peg.1486, 364106.8.peg.5020, 364106.8.peg.242, 364106.8.peg.2829, 364106.8.peg.159, 364106.8.peg.2468, 364106.8.peg.749, 364106.8.peg.611, 364106.8.peg.4230, 364106.8.peg.3223, 364106.8.peg.3224, 364106.8.peg.3225, 364106.8.peg.2830, 364106.8.peg.2843, 364106.8.peg.4416, 364106.8.peg.4417, 364106.8.peg.4419, 364106.8.peg.614, 364106.8.peg.4102, 364106.8.peg.2746, 364106.8.peg.2543, 364106.8.peg.2544, 364106.8.peg.3018, 364106.8.peg.3019, 364106.8.peg.3020, 364106.8.peg.4717, 364106.8.peg.3104, 364106.8.peg.3105, 364106.8.peg.3203, 364106.8.peg.312